One subsystem of Burkholderia.gladioli_20_model (LanCong07/maize), a genome-scale metabolic model of Burkholderia gladioli: 4 reactions and 1 gene.
The model file names no subsystems; reactions are grouped by the subsystem or pathway that their identifiers have in BiGG, VMH, KEGG or MetaCyc, so a group may be only a fragment of its pathway.

reaction | equation | compartment | EC | gene rule | PMID
Glycolaldehyde dehydrogenase | Glycolaldehyde + H2O + NAD+ => Glycolate + 2 H+ + NADH | cytosol | 1.2.1.21 | bin2_fa_35 | -
Glycine Cleavage System | Glycine + NAD+ + 5,6,7,8-Tetrahydrofolate => CO2 + 5,10-Methylenetetrahydrofolate + NADH + Ammonium | cytosol | 1.4.4.2, 1.8.1.4, 2.1.2.10 | - | -
Methylenetetrahydrofolate dehydrogenase (NADP) | 5,10-Methylenetetrahydrofolate + NADP+ <=> 5,10-Methenyltetrahydrofolate + NADPH | cytosol | 1.5.1.5 | - | -
Methenyltetrahydrofolate cyclohydrolase | H2O + 5,10-Methenyltetrahydrofolate <=> 10-Formyltetrahydrofolate + H+ | cytosol | 1.5.1.15, 3.5.4.9 | - | -

Subsystem: Folate Metabolism